Cardiolipin Biosynthesis CL(20:5(5Z,8Z,11Z,14Z,17Z)/20:3(11Z,14Z,17Z)/18:1(9Z)/20:3(11Z,14Z,17Z)) (SMP0249020)

Organism: Homo sapiens
Category: Metabolite Pathway / Metabolic

Description
Cardiolipin (CL) is an important component of the inner mitochondrial membrane where it constitutes about 20% of the total lipid composition. It is essential for the optimal function of numerous enzymes that are involved in mitochondrial energy metabolism (Wikipedia). Cardiolipin biosynthesis occurs mainly in the mitochondria, but there also exists an alternative synthesis route for CDP-diacylglycerol that takes place in the endoplasmic reticulum. This second route may supplement this pathway. All membrane-localized enzymes are coloured dark green in the image. First, dihydroxyacetone phosphate (or glycerone phosphate) from glycolysis is used by the cytosolic enzyme glycerol-3-phosphate dehydrogenase [NAD(+)] to synthesize sn-glycerol 3-phosphate. Second, the mitochondrial outer membrane enzyme glycerol-3-phosphate acyltransferase esterifies an acyl-group to the sn-1 position of sn-glycerol 3-phosphate to form 1-acyl-sn-glycerol 3-phosphate (lysophosphatidic acid or LPA). Third, the enzyme 1-acyl-sn-glycerol-3-phosphate acyltransferase converts LPA into phosphatidic acid (PA or 1,2-diacyl-sn-glycerol 3-phosphate) by esterifying an acyl-group to the sn-2 position of the glycerol backbone. PA is then transferred to the inner mitochondrial membrane to continue cardiolipin synthesis. Fourth, magnesium-dependent phosphatidate cytidylyltransferase catalyzes the conversion of PA into CDP-diacylglycerol. Fifth, CDP-diacylglycerol--glycerol-3-phosphate 3-phosphatidyltransferase synthesizes phosphatidylglycerophosphate (PGP). Sixth, phosphatidylglycerophosphatase and protein-tyrosine phosphatase dephosphorylates PGP to form phosphatidylglycerol (PG). Last, cardiolipin synthase catalyzes the synthesis of cardiolipin by transferring a phosphatidyl group from a second CDP-diacylglycerol to PG. It requires a divalent metal cation cofactor.

Proteins
Glycerol-3-phosphate dehydrogenase [NAD(+)], cytoplasmic (GPD1, P21695); 1-Acyl-sn-glycerol-3-phosphate acyltransferase epsilon (AGPAT5, Q9NUQ2); Phosphatidate cytidylyltransferase 2 (CDS2, O95674); CDP-diacylglycerol--glycerol-3-phosphate 3-phosphatidyltransferase, mitochondrial (PGS1, Q32NB8); Phosphatidylglycerophosphatase and protein-tyrosine phosphatase 1 (PTPMT1, Q8WUK0); Cardiolipin synthase (CRLS1, Q9UJA2); Glycerol-3-phosphate acyltransferase

Genes in the diagram
GPAM

Metabolites
Coenzyme A; Cytidine monophosphate; Cytidine triphosphate; Dihydroxyacetone phosphate; Eicosapentaenoyl-CoA; Eicosatrienoyl-CoA; Glycerol 3-phosphate; Hydrogen Ion; LysoPA(20:5(5Z,8Z,11Z,14Z,17Z)/0:0); NAD; NADH; PG(16:0/16:0); Phosphate; Pyrophosphate; Water

Reactions among these elements
1. Dihydroxyacetone phosphate + NADH => Glycerol 3-phosphate + NAD; catalysed by Glycerol-3-phosphate dehydrogenase [NAD(+)], cytoplasmic (GPD1)
2. Eicosapentaenoyl-CoA + Glycerol 3-phosphate => Coenzyme A + LysoPA(20:5(5Z,8Z,11Z,14Z,17Z)/0:0); catalysed by Glycerol-3-phosphate acyltransferase (GPAM)

References
PMID 16678169, PMID 21173190, PMID 22409430, PMID 16460752, PMID 24549054, PMID 7772607, PMID 14702039, PMID 17974005